Transport, Golgi Apparatus in Bacteroides thetaiotaomicron VPI-5482
Subsystem of modelJoint_HS_ALL_c400 (opencobra/cobratoolbox), a genome-scale metabolic model of Bacteroides thetaiotaomicron VPI-5482. It holds 78 reactions and 12 genes.

1. ACGAGBSIDEtg (HSACGAGBSIDEtg)
   HSacgagbside_hs [cytosol] <=> HSacgagbside_hs [Golgi apparatus]

2. ACGALFUCGALACGALFUC12GAL14ACGLCGALGLUSIDEtg (HSACGALFUCGALACGALFUC12GAL14ACGLCGALGLUSIDEtg)
   HSacgalfucgalacgalfuc12gal14acglcgalgluside_hs [Golgi apparatus] <=> HSacgalfucgalacgalfuc12gal14acglcgalgluside_hs [cytosol]

3. ACGALFUCGALACGALFUCGALACGLCGAL14ACGLCGALGLUSIDEtg (HSACGALFUCGALACGALFUCGALACGLCGAL14ACGLCGALGLUSIDEtg)
   HSacgalfucgalacgalfucgalacglcgal14acglcgalgluside_hs [Golgi apparatus] <=> HSacgalfucgalacgalfucgalacglcgal14acglcgalgluside_hs [cytosol]

4. ACGALtlg (HSACGALtlg)
   HSacgal [Golgi apparatus] <=> HSacgal [cytosol]

5. ACGBGBSIDEtg (HSACGBGBSIDEtg)
   HSacgbgbside_hs [cytosol] <=> HSacgbgbside_hs [Golgi apparatus]

6. ACN13ACNGALGBSIDEtg (HSACN13ACNGALGBSIDEtg)
   HSacn13acngalgbside_hs [cytosol] <=> HSacn13acngalgbside_hs [Golgi apparatus]

7. ACN23ACNGALGBSIDEtg (HSACN23ACNGALGBSIDEtg)
   HSacn23acngalgbside_hs [cytosol] <=> HSacn23acngalgbside_hs [Golgi apparatus]

8. ACNACNGAL14ACGLCGALGLUSIDEtg (HSACNACNGAL14ACGLCGALGLUSIDEtg)
   HSacnacngal14acglcgalgluside_hs [Golgi apparatus] <=> HSacnacngal14acglcgalgluside_hs [cytosol]

9. ACNACNGALGBSIDEtg (HSACNACNGALGBSIDEtg)
   HSacnacngalgbside_hs [cytosol] <=> HSacnacngalgbside_hs [Golgi apparatus]

10. ACNGALACGLCGAL14ACGLCGALGLUSIDEtg (HSACNGALACGLCGAL14ACGLCGALGLUSIDEtg)
   HSacngalacglcgal14acglcgalgluside_hs [Golgi apparatus] <=> HSacngalacglcgal14acglcgalgluside_hs [cytosol]

11. ACtg (HSACtg)
   HSac [cytosol] <=> HSac [Golgi apparatus]

12. CERT1gt (HSCERT1gt)
   HScrm_hs [cytosol] <=> HScrm_hs [Golgi apparatus]
   Genes: 10087.1

13. CERT2gt (HSCERT2gt)
   HSgluside_hs [cytosol] <=> HSgluside_hs [Golgi apparatus]
   Genes: 10087.1

14. CHOLPtg (HSCHOLPtg)
   HScholp [cytosol] <=> HScholp [Golgi apparatus]

15. CHOLtg (HSCHOLtg)
   HSchol [Golgi apparatus] <=> HSchol [cytosol]

16. CHSTEROLtg (HSCHSTEROLtg)
   HSh2o [cytosol] + HSatp [cytosol] + HSchsterol [Golgi apparatus] => HSh [cytosol] + HSadp [cytosol] + HSpi [cytosol] + HSchsterol [cytosol]
   Genes: 19.1

17. Htg (HSHtg)
   HSh [Golgi apparatus] <=> HSh [cytosol]

18. Kt3g (HSKt3g)
   HSh [Golgi apparatus] + HSk [cytosol] <=> HSh [cytosol] + HSk [Golgi apparatus]
   Genes: (84679.1) or (23315.1)

19. NAt3_1g (HSNAt3_1g)
   HSna1 [cytosol] + HSh [Golgi apparatus] <=> HSh [cytosol] + HSna1 [Golgi apparatus]
   Genes: (84679.1) or (23315.1)

20. CMPACNAtg (HSCMPACNAtg)
   HScmpacna [cytosol] + HScmp [Golgi apparatus] <=> HScmp [cytosol] + HScmpacna [Golgi apparatus]
   Genes: 10559.1

21. CO2tg (HSCO2tg)
   HSco2 [cytosol] <=> HSco2 [Golgi apparatus]

22. COAtg (HSCOAtg)
   HScoa [cytosol] <=> HScoa [Golgi apparatus]

23. DIGALSGALSIDEtg (HSDIGALSGALSIDEtg)
   HSdigalsgalside_hs [cytosol] <=> HSdigalsgalside_hs [Golgi apparatus]

24. DIGALSIDEtg (HSDIGALSIDEtg)
   HSdigalside_hs [cytosol] <=> HSdigalside_hs [Golgi apparatus]

25. F1Atg (HSF1Atg)
   HSf1a [Golgi apparatus] <=> HSf1a [compartment l]

26. FUC13GALACGLCGAL14ACGLCGALGLUSIDEtg (HSFUC13GALACGLCGAL14ACGLCGALGLUSIDEtg)
   HSfuc13galacglcgal14acglcgalgluside_hs [Golgi apparatus] <=> HSfuc13galacglcgal14acglcgalgluside_hs [cytosol]

27. FUC14GALACGLCGALGLUSIDEtg (HSFUC14GALACGLCGALGLUSIDEtg)
   HSfuc14galacglcgalgluside_hs [Golgi apparatus] <=> HSfuc14galacglcgalgluside_hs [cytosol]

28. FUCACGALFUCGALACGLCGALGLUSIDEtg (HSFUCACGALFUCGALACGLCGALGLUSIDEtg)
   HSfucacgalfucgalacglcgalgluside_hs [Golgi apparatus] <=> HSfucacgalfucgalacglcgalgluside_hs [cytosol]

29. FUCACNGAL14ACGLCGALGLUSIDEtg (HSFUCACNGAL14ACGLCGALGLUSIDEtg)
   HSfucacngal14acglcgalgluside_hs [Golgi apparatus] <=> HSfucacngal14acglcgalgluside_hs [cytosol]

30. FUCACNGALACGLCGALGLUSIDEtg (HSFUCACNGALACGLCGALGLUSIDEtg)
   HSfucacngalacglcgalgluside_hs [Golgi apparatus] <=> HSfucacngalacglcgalgluside_hs [cytosol]

31. FUCFUC12GAL14ACGLCGALGLUSIDEtg (HSFUCFUC12GAL14ACGLCGALGLUSIDEtg)
   HSfucfuc12gal14acglcgalgluside_hs [Golgi apparatus] <=> HSfucfuc12gal14acglcgalgluside_hs [cytosol]

32. FUCFUC132GALACGLCGAL14ACGLCGALGLUSIDEtg (HSFUCFUC132GALACGLCGAL14ACGLCGALGLUSIDEtg)
   HSfucfuc132galacglcgal14acglcgalgluside_hs [Golgi apparatus] <=> HSfucfuc132galacglcgal14acglcgalgluside_hs [cytosol]

33. FUCFUCFUCGALACGLC13GALACGLCGAL14ACGLCGALGLUSIDEtg (HSFUCFUCFUCGALACGLC13GALACGLCGAL14ACGLCGALGLUSIDEtg)
   HSfucfucfucgalacglc13galacglcgal14acglcgalgluside_hs [Golgi apparatus] <=> HSfucfucfucgalacglc13galacglcgal14acglcgalgluside_hs [cytosol]

34. FUCFUCFUCGALACGLCGAL14ACGLCGALGLUSIDEtg (HSFUCFUCFUCGALACGLCGAL14ACGLCGALGLUSIDEtg)
   HSfucfucfucgalacglcgal14acglcgalgluside_hs [Golgi apparatus] <=> HSfucfucfucgalacglcgal14acglcgalgluside_hs [cytosol]

35. FUCFUCGALACGLCGALGLUSIDEtg (HSFUCFUCGALACGLCGALGLUSIDEtg)
   HSfucfucgalacglcgalgluside_hs [Golgi apparatus] <=> HSfucfucgalacglcgalgluside_hs [cytosol]

36. FUCGAL14ACGLCGALGLUSIDEtg (HSFUCGAL14ACGLCGALGLUSIDEtg)
   HSfucgal14acglcgalgluside_hs [Golgi apparatus] <=> HSfucgal14acglcgalgluside_hs [cytosol]

37. FUCGALFUCGALACGLCGALGLUSIDEtg (HSFUCGALFUCGALACGLCGALGLUSIDEtg)
   HSfucgalfucgalacglcgalgluside_hs [Golgi apparatus] <=> HSfucgalfucgalacglcgalgluside_hs [cytosol]

38. FUCGALGBSIDEtg (HSFUCGALGBSIDEtg)
   HSfucgalgbside_hs [cytosol] <=> HSfucgalgbside_hs [Golgi apparatus]

39. GALACGLCGALGBSIDEtg (HSGALACGLCGALGBSIDEtg)
   HSgalacglcgalgbside_hs [cytosol] <=> HSgalacglcgalgbside_hs [Golgi apparatus]

40. GALFUC12GAL14ACGLCGALGLUSIDEtg (HSGALFUC12GAL14ACGLCGALGLUSIDEtg)
   HSgalfuc12gal14acglcgalgluside_hs [Golgi apparatus] <=> HSgalfuc12gal14acglcgalgluside_hs [cytosol]

41. GALFUCGALACGLCGAL14ACGLCGALGLUSIDEtg (HSGALFUCGALACGLCGAL14ACGLCGALGLUSIDEtg)
   HSgalfucgalacglcgal14acglcgalgluside_hs [Golgi apparatus] <=> HSgalfucgalacglcgal14acglcgalgluside_hs [cytosol]

42. GALGALFUCFUCGALACGLCGALACGLCGAL14ACGLCGALGLUSIDEtg (HSGALGALFUCFUCGALACGLCGALACGLCGAL14ACGLCGALGLUSIDEtg)
   HSgalgalfucfucgalacglcgalacglcgal14acglcgalgluside_hs [Golgi apparatus] <=> HSgalgalfucfucgalacglcgalacglcgal14acglcgalgluside_hs [cytosol]

43. GALGALGALTHCRMtg (HSGALGALGALTHCRMtg)
   HSgalgalgalthcrm_hs [cytosol] <=> HSgalgalgalthcrm_hs [Golgi apparatus]

44. GALGLUSIDEtg (HSGALGLUSIDEtg)
   HSgalgluside_hs [cytosol] <=> HSgalgluside_hs [Golgi apparatus]

45. GALSIDEtg (HSGALSIDEtg)
   HSgalside_hs [cytosol] <=> HSgalside_hs [Golgi apparatus]

46. GD1B2tg (HSGD1B2tg)
   HSgd1b2_hs [cytosol] <=> HSgd1b2_hs [Golgi apparatus]

47. GD1Ctg (HSGD1Ctg)
   HSgd1c_hs [cytosol] <=> HSgd1c_hs [Golgi apparatus]

48. GDPtg (HSGDPtg)
   HSgdp [cytosol] <=> HSgdp [Golgi apparatus]

49. GLCtg (HSGLCtg)
   HSglc-D [cytosol] <=> HSglc-D [Golgi apparatus]
   Genes: 6513.1

50. GP1CALPHAtg (HSGP1CALPHAtg)
   HSgp1calpha_hs [cytosol] <=> HSgp1calpha_hs [Golgi apparatus]

51. GP1Ctg (HSGP1Ctg)
   HSgp1c_hs [cytosol] <=> HSgp1c_hs [Golgi apparatus]

52. GQ1BALPHAtg (HSGQ1BALPHAtg)
   HSgq1balpha_hs [cytosol] <=> HSgq1balpha_hs [Golgi apparatus]

53. GQ1Btg (HSGQ1Btg)
   HSgq1b_hs [cytosol] <=> HSgq1b_hs [Golgi apparatus]

54. GT1Atg (HSGT1Atg)
   HSgt1a_hs [cytosol] <=> HSgt1a_hs [Golgi apparatus]

55. H2Otg (HSH2Otg)
   HSh2o [cytosol] <=> HSh2o [Golgi apparatus]

56. MANtg (HSMANtg)
   HSman [Golgi apparatus] => HSman [cytosol]

57. OAGD3tg (HSOAGD3tg)
   HSoagd3_hs [cytosol] <=> HSoagd3_hs [Golgi apparatus]

58. OAGT3tg (HSOAGT3tg)
   HSoagt3_hs [cytosol] <=> HSoagt3_hs [Golgi apparatus]

59. PAPStg (HSPAPStg)
   HSpaps [cytosol] <=> HSpaps [Golgi apparatus]
   Genes: 347734.1

60. PAPtg (HSPAPtg)
   HSpap [Golgi apparatus] => HSpap [cytosol]

61. PA_HStg (HSPA_HStg)
   HSpa_hs [cytosol] <=> HSpa_hs [Golgi apparatus]

62. PCHOL_HStg (HSPCHOL_HStg)
   HSpchol_hs [cytosol] <=> HSpchol_hs [Golgi apparatus]

63. PE_HStg (HSPE_HStg)
   HSpe_hs [cytosol] <=> HSpe_hs [Golgi apparatus]

64. PItg (HSPItg)
   HSpi [Golgi apparatus] => HSpi [cytosol]

65. PS_HStg (HSPS_HStg)
   HSps_hs [cytosol] <=> HSps_hs [Golgi apparatus]

66. SGALSIDEtg (HSSGALSIDEtg)
   HSsgalside_hs [cytosol] <=> HSsgalside_hs [Golgi apparatus]

67. SPHMYLNtg (HSSPHMYLNtg)
   HSsphmyln_hs [cytosol] <=> HSsphmyln_hs [Golgi apparatus]

68. Ser/Thrtg (HSSer_Thrtg)
   HSSer_Thr [Golgi apparatus] <=> HSSer_Thr [compartment l]

69. UDPGALt2g (HSUDPGALt2g)
   HSudpgal [cytosol] => HSudpgal [Golgi apparatus]

70. UDPGALtg (HSUDPGALtg)
   HSudpgal [cytosol] + HSump [Golgi apparatus] <=> HSudpgal [Golgi apparatus] + HSump [cytosol]
   Genes: 7355.1

71. UDPGLCAtg (HSUDPGLCAtg)
   HSudpglcur [Golgi apparatus] + HSump [cytosol] <=> HSudpglcur [cytosol] + HSump [Golgi apparatus]

72. UDPGLCtg (HSUDPGLCtg)
   HSudpg [cytosol] + HSump [Golgi apparatus] <=> HSump [cytosol] + HSudpg [Golgi apparatus]
   Genes: (23443.1) or (84912.1) or (11046.1)

73. UDPXYLtg (HSUDPXYLtg)
   HSump [Golgi apparatus] + HSudpxyl [cytosol] <=> HSump [cytosol] + HSudpxyl [Golgi apparatus]
   Genes: 84912.1

74. UGALNACtg (HSUGALNACtg)
   HSump [Golgi apparatus] + HSudpacgal [cytosol] <=> HSudpacgal [Golgi apparatus] + HSump [cytosol]
   Genes: 7355.1

75. UGLCNACtg (HSUGLCNACtg)
   HSuacgam [cytosol] + HSump [Golgi apparatus] <=> HSuacgam [Golgi apparatus] + HSump [cytosol]
   Genes: 11046.1

76. XSERtg (HSXSERtg)
   HSxser [endoplasmic reticulum] => HSxser [Golgi apparatus]

77. GDPFUCtg (HSGDPFUCtg)
   HSgdpfuc [cytosol] + HSgmp [Golgi apparatus] <=> HSgdpfuc [Golgi apparatus] + HSgmp [cytosol]
   Genes: 55343.1

78. GMPtg (HSGMPtg)
   HSgmp [cytosol] <=> HSgmp [Golgi apparatus]

Genes: 10087.1, 19.1, 10559.1, 55343.1, 6513.1, 84679.1, 23315.1, 347734.1, 7355.1, 23443.1, 84912.1, 11046.1